# Biosynthesis of amino acids - Manihot esculenta (cassava)
KEGG pathway mesc01230
Organism: Manihot esculenta (cassava) (Eukaryotes > Plants > Eudicots > Spurge family)
Projected from a reference pathway through KEGG orthologs, so not all of it need apply to this organism.
Class: Pathway map

Valine/isoleucine biosynthesis, pyruvate => valine / 2-oxobutanoate => isoleucine (module M00019, complete in this genome):
Step 1: Pyruvate => (S)-2-Acetolactate. (S)-2-Acetolactate + CO2 <=> 2 Pyruvate (R00226, EC 2.2.1.6). Catalysed by acetolactate synthase I/II/III large subunit: 110600767, 110604799, 110617115; acetolactate synthase I/III small subunit: 110626109, 110627279.
Step 2: (S)-2-Acetolactate <=> 3-Hydroxy-3-methyl-2-oxobutanoic acid (R05071, EC 1.1.1.86). Catalysed by ketol-acid reductoisomerase: 110603740, 110605359, 110629306.
Step 3: 3-Hydroxy-3-methyl-2-oxobutanoic acid => (R)-2,3-Dihydroxy-3-methylbutanoate. (R)-2,3-Dihydroxy-3-methylbutanoate + NADP+ <=> 3-Hydroxy-3-methyl-2-oxobutanoic acid + NADPH + H+ (R04440, EC 1.1.1.86). Catalysed by ketol-acid reductoisomerase: 110603740, 110605359, 110629306.
- Alternative to steps 2-3: (S)-2-Acetolactate => (R)-2,3-Dihydroxy-3-methylbutanoate. (R)-2,3-Dihydroxy-3-methylbutanoate + NADP+ <=> (S)-2-Acetolactate + NADPH + H+ (R04439, EC 1.1.1.86). Catalysed by ketol-acid reductoisomerase: 110603740, 110605359, 110629306.
Step 4: (R)-2,3-Dihydroxy-3-methylbutanoate => 3-Methyl-2-oxobutanoic acid. (R)-2,3-Dihydroxy-3-methylbutanoate <=> 3-Methyl-2-oxobutanoic acid + H2O (R04441, EC 4.2.1.9). Catalysed by dihydroxy-acid dehydratase: 110601862, 110610627.
Step 5: 3-Methyl-2-oxobutanoic acid <=> L-Valine. L-Valine + 2-Oxoglutarate <=> 3-Methyl-2-oxobutanoic acid + L-Glutamate (R01214, EC 2.6.1.42). Catalysed by branched-chain amino acid aminotransferase: 110605897, 110606928, 110614661, 110614665, 110628677, 110628991.
Step 6: New starting compound: 2-Oxobutanoate => (S)-2-Aceto-2-hydroxybutanoate. Pyruvate + 2-Oxobutanoate <=> (S)-2-Aceto-2-hydroxybutanoate + CO2 (R08648, EC 2.2.1.6). Catalysed by acetolactate synthase I/II/III large subunit: 110600767, 110604799, 110617115; acetolactate synthase I/III small subunit: 110626109, 110627279.
Step 7: (S)-2-Aceto-2-hydroxybutanoate <=> (R)-3-Hydroxy-3-methyl-2-oxopentanoate (R05069, EC 1.1.1.86). Catalysed by ketol-acid reductoisomerase: 110603740, 110605359, 110629306.
Step 8: (R)-3-Hydroxy-3-methyl-2-oxopentanoate => (R)-2,3-Dihydroxy-3-methylpentanoate. (R)-2,3-Dihydroxy-3-methylpentanoate + NADP+ <=> (R)-3-Hydroxy-3-methyl-2-oxopentanoate + NADPH + H+ (R05068, EC 1.1.1.86). Catalysed by ketol-acid reductoisomerase: 110603740, 110605359, 110629306.
Step 9: (R)-2,3-Dihydroxy-3-methylpentanoate => (S)-3-Methyl-2-oxopentanoic acid. (R)-2,3-Dihydroxy-3-methylpentanoate <=> (S)-3-Methyl-2-oxopentanoic acid + H2O (R05070, EC 4.2.1.9). Catalysed by dihydroxy-acid dehydratase: 110601862, 110610627.
Step 10: (S)-3-Methyl-2-oxopentanoic acid <=> L-Isoleucine. L-Isoleucine + 2-Oxoglutarate <=> (S)-3-Methyl-2-oxopentanoic acid + L-Glutamate (R02199, EC 2.6.1.42). Catalysed by branched-chain amino acid aminotransferase: 110605897, 110606928, 110614661, 110614665, 110628677, 110628991.

Lysine biosynthesis, DAP aminotransferase pathway, aspartate => lysine (module M00527, complete in this genome):
Step 1: L-Aspartate => 4-Phospho-L-aspartate. ATP + L-Aspartate <=> ADP + 4-Phospho-L-aspartate (R00480, EC 2.7.2.4). Catalysed by aspartate kinase: 110626838; bifunctional aspartokinase / homoserine dehydrogenase 1: 110606612, 110606744, 110628249.
Step 2: 4-Phospho-L-aspartate => L-Aspartate 4-semialdehyde. L-Aspartate 4-semialdehyde + Orthophosphate + NADP+ <=> 4-Phospho-L-aspartate + NADPH + H+ (R02291, EC 1.2.1.11). Catalysed by aspartate-semialdehyde dehydrogenase: 110600765.
Step 3: L-Aspartate 4-semialdehyde => (2S,4S)-4-Hydroxy-2,3,4,5-tetrahydrodipicolinate. L-Aspartate 4-semialdehyde + Pyruvate <=> (2S,4S)-4-Hydroxy-2,3,4,5-tetrahydrodipicolinate + H2O (R10147, EC 4.3.3.7). Catalysed by 4-hydroxy-tetrahydrodipicolinate synthase: 110608508, 110609135.
Step 4: (2S,4S)-4-Hydroxy-2,3,4,5-tetrahydrodipicolinate => 2,3,4,5-Tetrahydrodipicolinate. 2,3,4,5-Tetrahydrodipicolinate + NAD+ + H2O <=> (2S,4S)-4-Hydroxy-2,3,4,5-tetrahydrodipicolinate + NADH + H+ (R04198, EC 1.17.1.8). Catalysed by 4-hydroxy-tetrahydrodipicolinate reductase: 110614482. Alternatively: 2,3,4,5-Tetrahydrodipicolinate + NADP+ + H2O <=> (2S,4S)-4-Hydroxy-2,3,4,5-tetrahydrodipicolinate + NADPH + H+ (R04199, EC 1.17.1.8). Catalysed by 4-hydroxy-tetrahydrodipicolinate reductase: 110614482.
Step 5: 2,3,4,5-Tetrahydrodipicolinate => LL-2,6-Diaminoheptanedioate. LL-2,6-Diaminoheptanedioate + 2-Oxoglutarate <=> 2,3,4,5-Tetrahydrodipicolinate + L-Glutamate + H2O (R07613, EC 2.6.1.83). Catalysed by LL-diaminopimelate aminotransferase: 110606972, 110619555, 110624783, 110631013.
Step 6: LL-2,6-Diaminoheptanedioate <=> meso-2,6-Diaminoheptanedioate (R02735, EC 5.1.1.7). Catalysed by diaminopimelate epimerase: 110607226.
Step 7: meso-2,6-Diaminoheptanedioate => L-Lysine. meso-2,6-Diaminoheptanedioate <=> L-Lysine + CO2 (R00451, EC 4.1.1.20). Catalysed by diaminopimelate decarboxylase: 110613488.

Histidine biosynthesis, PRPP => histidine (module M00026, complete in this genome):
Step 1: 5-Phospho-alpha-D-ribose 1-diphosphate => 1-(5-Phospho-D-ribosyl)-ATP. 1-(5-Phospho-D-ribosyl)-ATP + Diphosphate <=> ATP + 5-Phospho-alpha-D-ribose 1-diphosphate (R01071, EC 2.4.2.17). Catalysed by ATP phosphoribosyltransferase: 110619515, 110624086.
Step 2: 1-(5-Phospho-D-ribosyl)-ATP => Phosphoribosyl-AMP. 1-(5-Phospho-D-ribosyl)-ATP + H2O <=> Phosphoribosyl-AMP + Diphosphate (R04035, EC 3.6.1.31). Catalysed by phosphoribosyl-AMP cyclohydrolase / phosphoribosyl-ATP pyrophosphohydrolase: 110626932.
Step 3: Phosphoribosyl-AMP => 5-(5-Phospho-D-ribosylaminoformimino)-1-(5-phosphoribosyl)-imidazole-4-carboxamide. Phosphoribosyl-AMP + H2O <=> 5-(5-Phospho-D-ribosylaminoformimino)-1-(5-phosphoribosyl)-imidazole-4-carboxamide (R04037, EC 3.5.4.19). Catalysed by phosphoribosyl-AMP cyclohydrolase / phosphoribosyl-ATP pyrophosphohydrolase: 110626932.
Step 4: 5-(5-Phospho-D-ribosylaminoformimino)-1-(5-phosphoribosyl)-imidazole-4-carboxamide <=> N-(5'-Phospho-D-1'-ribulosylformimino)-5-amino-1-(5''-phospho-D-ribosyl)-4-imidazolecarboxamide (R04640, EC 5.3.1.16). Catalysed by phosphoribosylformimino-5-aminoimidazole carboxamide ribotide isomerase: 110621225.
Step 5: N-(5'-Phospho-D-1'-ribulosylformimino)-5-amino-1-(5''-phospho-D-ribosyl)-4-imidazolecarboxamide => D-erythro-1-(Imidazol-4-yl)glycerol 3-phosphate. N-(5'-Phospho-D-1'-ribulosylformimino)-5-amino-1-(5''-phospho-D-ribosyl)-4-imidazolecarboxamide + L-Glutamine <=> D-erythro-1-(Imidazol-4-yl)glycerol 3-phosphate + 1-(5'-Phosphoribosyl)-5-amino-4-imidazolecarboxamide + L-Glutamate (R04558, EC 4.3.2.10). Catalysed by imidazole glycerol-phosphate synthase: 110612383.
Step 6: D-erythro-1-(Imidazol-4-yl)glycerol 3-phosphate => 3-(Imidazol-4-yl)-2-oxopropyl phosphate. D-erythro-1-(Imidazol-4-yl)glycerol 3-phosphate <=> 3-(Imidazol-4-yl)-2-oxopropyl phosphate + H2O (R03457, EC 4.2.1.19). Catalysed by imidazoleglycerol-phosphate dehydratase: 110611996.
Step 7: 3-(Imidazol-4-yl)-2-oxopropyl phosphate => L-Histidinol phosphate. L-Histidinol phosphate + 2-Oxoglutarate <=> 3-(Imidazol-4-yl)-2-oxopropyl phosphate + L-Glutamate (R03243, EC 2.6.1.9). Catalysed by histidinol-phosphate aminotransferase: 110608558.
Step 8: L-Histidinol phosphate => L-Histidinol. L-Histidinol phosphate + H2O <=> L-Histidinol + Orthophosphate (R03013, EC 3.1.3.15). Catalysed by inositol-phosphate phosphatase / L-galactose 1-phosphate phosphatase / histidinol-phosphatase: 110613017.
Step 9: L-Histidinol => L-Histidinal. L-Histidinol + NAD+ <=> L-Histidinal + NADH + H+ (R03012, EC 1.1.1.23). Catalysed by histidinol dehydrogenase: 110617796.
Step 10: L-Histidinal => L-Histidine. L-Histidinal + H2O + NAD+ <=> L-Histidine + NADH + H+ (R01163, EC 1.1.1.23). Catalysed by histidinol dehydrogenase: 110617796.

Shikimate pathway, phosphoenolpyruvate + erythrose-4P => chorismate (module M00022, complete in this genome):
Step 1: Phosphoenolpyruvate + D-Erythrose 4-phosphate => 2-Dehydro-3-deoxy-D-arabino-heptonate 7-phosphate. Phosphoenolpyruvate + D-Erythrose 4-phosphate + H2O <=> 2-Dehydro-3-deoxy-D-arabino-heptonate 7-phosphate + Orthophosphate (R01826, EC 2.5.1.54). Catalysed by 3-deoxy-7-phosphoheptulonate synthase: 110606574, 110609420, 110609708, 110629799, 110629956.
Step 2: 2-Dehydro-3-deoxy-D-arabino-heptonate 7-phosphate => 3-Dehydroquinate. 2-Dehydro-3-deoxy-D-arabino-heptonate 7-phosphate <=> 3-Dehydroquinate + Orthophosphate (R03083, EC 4.2.3.4). Catalysed by 3-dehydroquinate synthase: 110609240.
Step 3: 3-Dehydroquinate => 3-Dehydroshikimate. 3-Dehydroquinate <=> 3-Dehydroshikimate + H2O (R03084, EC 4.2.1.10). Catalysed by 3-dehydroquinate dehydratase / shikimate dehydrogenase: 110614361, 110622122, 110622389, 110623519, 110628316.
Step 4: 3-Dehydroshikimate => Shikimate. Shikimate + NADP+ <=> 3-Dehydroshikimate + NADPH + H+ (R02413, EC 1.1.1.25). Catalysed by 3-dehydroquinate dehydratase / shikimate dehydrogenase: 110614361, 110622122, 110622389, 110623519, 110628316.
Step 5: Shikimate => Shikimate 3-phosphate. ATP + Shikimate <=> ADP + Shikimate 3-phosphate (R02412, EC 2.7.1.71). Catalysed by shikimate kinase: 110609834, 110627786.
Step 6: Shikimate 3-phosphate => 5-O-(1-Carboxyvinyl)-3-phosphoshikimate. Phosphoenolpyruvate + Shikimate 3-phosphate <=> Orthophosphate + 5-O-(1-Carboxyvinyl)-3-phosphoshikimate (R03460, EC 2.5.1.19). Catalysed by 3-phosphoshikimate 1-carboxyvinyltransferase: 110615242, 110616115.
Step 7: 5-O-(1-Carboxyvinyl)-3-phosphoshikimate => Chorismate. 5-O-(1-Carboxyvinyl)-3-phosphoshikimate <=> Chorismate + Orthophosphate (R01714, EC 4.2.3.5). Catalysed by chorismate synthase: 110624834.

Tryptophan biosynthesis, chorismate => tryptophan (module M00023, complete in this genome):
Step 1: Chorismate => Anthranilate. Chorismate + Ammonia <=> Anthranilate + Pyruvate + H2O (R00985, EC 4.1.3.27). Catalysed by anthranilate synthase component I: 110615219, 110618576; anthranilate synthase component II: 110602488, 110605039. Alternatively: Chorismate + L-Glutamine <=> Anthranilate + Pyruvate + L-Glutamate (R00986, EC 4.1.3.27). Catalysed by anthranilate synthase component I: 110615219, 110618576; anthranilate synthase component II: 110602488, 110605039.
Step 2: Anthranilate => N-(5-Phospho-D-ribosyl)anthranilate. N-(5-Phospho-D-ribosyl)anthranilate + Diphosphate <=> Anthranilate + 5-Phospho-alpha-D-ribose 1-diphosphate (R01073, EC 2.4.2.18). Catalysed by anthranilate phosphoribosyltransferase: 110617478.
Step 3: N-(5-Phospho-D-ribosyl)anthranilate <=> 1-(2-Carboxyphenylamino)-1-deoxy-D-ribulose 5-phosphate (R03509, EC 5.3.1.24). Catalysed by phosphoribosylanthranilate isomerase: 110624942.
Step 4: 1-(2-Carboxyphenylamino)-1-deoxy-D-ribulose 5-phosphate => Indoleglycerol phosphate. 1-(2-Carboxyphenylamino)-1-deoxy-D-ribulose 5-phosphate <=> Indoleglycerol phosphate + CO2 + H2O (R03508, EC 4.1.1.48). Catalysed by indole-3-glycerol phosphate synthase: 110628487.
Step 5: Indoleglycerol phosphate => L-Tryptophan. L-Serine + Indoleglycerol phosphate <=> L-Tryptophan + D-Glyceraldehyde 3-phosphate + H2O (R02722, EC 4.2.1.20). Catalysed by tryptophan synthase alpha chain: 110614711, 110619508; tryptophan synthase beta chain: 110600768, 110603067, 110603068, 110611958; tryptophan synthase beta chain: 110610110.

Ornithine biosynthesis, glutamate => ornithine (module M00028, complete in this genome):
Step 1: L-Glutamate => N-Acetyl-L-glutamate. Acetyl-CoA + L-Glutamate <=> CoA + N-Acetyl-L-glutamate (R00259, EC 2.3.1.1). Catalysed by glutamate N-acetyltransferase / amino-acid N-acetyltransferase: 110622040; amino-acid N-acetyltransferase: 110628425, 110630209.
Step 2: N-Acetyl-L-glutamate => N-Acetyl-L-glutamate 5-phosphate. ATP + N-Acetyl-L-glutamate <=> ADP + N-Acetyl-L-glutamate 5-phosphate (R02649, EC 2.7.2.8). Catalysed by acetylglutamate kinase: 110619758, 110624884.
Step 3: N-Acetyl-L-glutamate 5-phosphate => N-Acetyl-L-glutamate 5-semialdehyde. N-Acetyl-L-glutamate 5-semialdehyde + Orthophosphate + NADP+ <=> N-Acetyl-L-glutamate 5-phosphate + NADPH + H+ (R03443, EC 1.2.1.38). Catalysed by N-acetyl-gamma-glutamyl-phosphate reductase: 110600808.
Step 4: N-Acetyl-L-glutamate 5-semialdehyde => N-Acetylornithine. N-Acetylornithine + 2-Oxoglutarate <=> N-Acetyl-L-glutamate 5-semialdehyde + L-Glutamate (R02283, EC 2.6.1.11). Catalysed by acetylornithine aminotransferase: 110618231, 110626353.
Step 5: N-Acetylornithine => L-Ornithine. N-Acetylornithine + H2O <=> Acetate + L-Ornithine (R00669, EC 3.5.1.14, 3.5.1.16). Catalysed by acetylornithine deacetylase: 110605279; aminoacylase: 110608766, 110610477, 110610478. Alternatively: N-Acetylornithine + L-Glutamate <=> L-Ornithine + N-Acetyl-L-glutamate (R02282, EC 2.3.1.35). Catalysed by glutamate N-acetyltransferase / amino-acid N-acetyltransferase: 110622040.

Glycolysis, core module involving three-carbon compounds (module M00002, complete in this genome):
Step 1: Glycerone phosphate <=> D-Glyceraldehyde 3-phosphate. D-Glyceraldehyde 3-phosphate <=> Glycerone phosphate (R01015, EC 5.3.1.1). Catalysed by triosephosphate isomerase (TIM): 110609277, 110614085, 110619669, 110624571, 110625766.
Step 2: D-Glyceraldehyde 3-phosphate <=> 3-Phospho-D-glyceroyl phosphate. D-Glyceraldehyde 3-phosphate + Orthophosphate + NAD+ <=> 3-Phospho-D-glyceroyl phosphate + NADH + H+ (R01061, EC 1.2.1.12). Catalysed by glyceraldehyde 3-phosphate dehydrogenase (phosphorylating): 110599896, 110601338, 110604635, 110616889, 110617669, 110628896, 110629047, 110630957.
Step 3: 3-Phospho-D-glyceroyl phosphate <=> 3-Phospho-D-glycerate. ATP + 3-Phospho-D-glycerate <=> ADP + 3-Phospho-D-glyceroyl phosphate (R01512, EC 2.7.2.3). Catalysed by phosphoglycerate kinase: 110599758, 110617619, 110618002, 110623208, 110630697.
Step 4: 3-Phospho-D-glycerate <=> 2-Phospho-D-glycerate. 2-Phospho-D-glycerate <=> 3-Phospho-D-glycerate (R01518, EC 5.4.2.11, 5.4.2.12). Catalysed by 2,3-bisphosphoglycerate-dependent phosphoglycerate mutase: 110604617, 110607034; 2,3-bisphosphoglycerate-independent phosphoglycerate mutase: 110620860, 110623085; 2,3-bisphosphoglycerate-dependent phosphoglycerate mutase: 110629418.
Step 5: 2-Phospho-D-glycerate <=> Phosphoenolpyruvate. 2-Phospho-D-glycerate <=> Phosphoenolpyruvate + H2O (R00658, EC 4.2.1.11). Catalysed by enolase 1/2/3: 110617390, 110621324, 110623458, 110624827.
Step 6: Phosphoenolpyruvate => Pyruvate. ATP + Pyruvate <=> ADP + Phosphoenolpyruvate (R00200, EC 2.7.1.40). Catalysed by pyruvate kinase: 110600017, 110600200, 110601666, 110601710, 110602826, 110605334, 110611476, 110613444, 110617587, 110619369, 110619371, 110621056, 110622003, 110622960, 110623656, 110625026.

Threonine biosynthesis, aspartate => homoserine => threonine (module M00018, complete in this genome):
Step 1: L-Aspartate => 4-Phospho-L-aspartate. Reaction R00480 (110626838, 110606612, 110606744, 110628249), as in step 1 of module M00527.
Step 2: 4-Phospho-L-aspartate => L-Aspartate 4-semialdehyde. Reaction R02291 (110600765), as in step 2 of module M00527.
Step 3: L-Aspartate 4-semialdehyde => L-Homoserine. L-Homoserine + NAD+ <=> L-Aspartate 4-semialdehyde + NADH + H+ (R01773, EC 1.1.1.3). Catalysed by bifunctional aspartokinase / homoserine dehydrogenase 1: 110606612, 110606744, 110628249. Alternatively: L-Homoserine + NADP+ <=> L-Aspartate 4-semialdehyde + NADPH + H+ (R01775, EC 1.1.1.3). Catalysed by bifunctional aspartokinase / homoserine dehydrogenase 1: 110606612, 110606744, 110628249.
Step 4: L-Homoserine => O-Phospho-L-homoserine. ATP + L-Homoserine <=> ADP + O-Phospho-L-homoserine (R01771, EC 2.7.1.39). Catalysed by homoserine kinase: 110621944.
Step 5: O-Phospho-L-homoserine => L-Threonine. O-Phospho-L-homoserine + H2O <=> L-Threonine + Orthophosphate (R01466, EC 4.2.3.1). Catalysed by threonine synthase: 110603978, 110626891.

Pentose phosphate pathway, non-oxidative phase, fructose-6P => ribose-5P (module M00007, complete in this genome):
Step 1: D-Fructose 6-phosphate + D-Glyceraldehyde 3-phosphate <=> D-Erythrose 4-phosphate + D-Xylulose 5-phosphate (R01067, EC 2.2.1.1). Catalysed by transketolase: 110614488, 110619191.
Step 2: D-Erythrose 4-phosphate + D-Fructose 6-phosphate <=> Sedoheptulose 7-phosphate + D-Glyceraldehyde 3-phosphate. Sedoheptulose 7-phosphate + D-Glyceraldehyde 3-phosphate <=> D-Erythrose 4-phosphate + D-Fructose 6-phosphate (R08575, EC 2.2.1.2). Catalysed by transaldolase: 110621208, 110623070, 110628868.
Step 3: Sedoheptulose 7-phosphate + D-Glyceraldehyde 3-phosphate <=> D-Ribose 5-phosphate + D-Xylulose 5-phosphate (R01641, EC 2.2.1.1). Catalysed by transketolase: 110614488, 110619191.
Step 4: D-Xylulose 5-phosphate <=> D-Ribulose 5-phosphate. D-Ribulose 5-phosphate <=> D-Xylulose 5-phosphate (R01529, EC 5.1.3.1). Catalysed by ribulose-phosphate 3-epimerase: 110600956, 110604566, 110617675, 110631268.
Step 5: D-Ribulose 5-phosphate <=> D-Ribose 5-phosphate. D-Ribose 5-phosphate <=> D-Ribulose 5-phosphate (R01056, EC 5.3.1.6). Catalysed by ribose 5-phosphate isomerase A: 110609555, 110610305, 110616490, 110620672, 110623168, 110631008.

Citrate cycle, first carbon oxidation, oxaloacetate => 2-oxoglutarate (module M00010, complete in this genome):
Step 1: Oxaloacetate + Acetyl-CoA => Citrate. Citrate + CoA <=> Acetyl-CoA + H2O + Oxaloacetate (R00351, EC 2.3.3.1). Catalysed by citrate synthase: 110600607, 110609079, 110619403, 110625172.
Step 2: Citrate => Isocitrate. Citrate <=> cis-Aconitate + H2O (R01325, EC 4.2.1.3). Catalysed by aconitate hydratase: 110609582, 110611409, 110627474, 110629776. Then: Isocitrate <=> cis-Aconitate + H2O (R01900, EC 4.2.1.3). Catalysed by aconitate hydratase: 110609582, 110611409, 110627474, 110629776. Alternatively: Citrate <=> Isocitrate (R01324, EC 4.2.1.3). Catalysed by aconitate hydratase: 110609582, 110611409, 110627474, 110629776.
Step 3: Isocitrate => 2-Oxoglutarate. Isocitrate + NADP+ <=> Oxalosuccinate + NADPH + H+ (R01899, EC 1.1.1.42). Catalysed by isocitrate dehydrogenase: 110600065, 110602849, 110604399, 110609596. Then: Oxalosuccinate <=> 2-Oxoglutarate + CO2 (R00268, EC 1.1.1.42). Catalysed by isocitrate dehydrogenase: 110600065, 110602849, 110604399, 110609596. Alternatively: Isocitrate + NADP+ <=> 2-Oxoglutarate + CO2 + NADPH + H+ (R00267, EC 1.1.1.42). Catalysed by isocitrate dehydrogenase: 110600065, 110602849, 110604399, 110609596. Alternatively: Isocitrate + NAD+ <=> 2-Oxoglutarate + CO2 + NADH + H+ (R00709, EC 1.1.1.41). Catalysed by isocitrate dehydrogenase (NAD+): 110609226, 110621233, 110622325, 110628231.

Phenylalanine biosynthesis, chorismate => arogenate => phenylalanine (module M00910, complete in this genome):
Step 1: Chorismate <=> Prephenate (R01715, EC 5.4.99.5). Catalysed by chorismate mutase: 110602971, 110609576, 110615923, 110630502.
Step 2: Prephenate => L-Arogenate. Oxaloacetate + L-Arogenate <=> L-Aspartate + Prephenate (R01731, EC 2.6.1.78). Catalysed by bifunctional aspartate aminotransferase and glutamate/aspartate-prephenate aminotransferase: 110628459. Alternatively: L-Arogenate + 2-Oxoglutarate <=> Prephenate + L-Glutamate (R07276, EC 2.6.1.79). Catalysed by bifunctional aspartate aminotransferase and glutamate/aspartate-prephenate aminotransferase: 110628459.
Step 3: L-Arogenate => L-Phenylalanine. L-Arogenate <=> L-Phenylalanine + H2O + CO2 (R00691, EC 4.2.1.51, 4.2.1.91). Catalysed by arogenate/prephenate dehydratase: 110603845, 110605078, 110613435, 110613849, 110613990, 110624341, 110625737, 110628622.

Serine biosynthesis, glycerate-3P => serine (module M00020, complete in this genome):
Step 1: 3-Phospho-D-glycerate <=> 3-Phosphonooxypyruvate. 3-Phospho-D-glycerate + NAD+ <=> 3-Phosphonooxypyruvate + NADH + H+ (R01513, EC 1.1.1.95). Catalysed by D-3-phosphoglycerate dehydrogenase / 2-oxoglutarate reductase: 110607931, 110615782, 110619437, 110624863.
Step 2: 3-Phosphonooxypyruvate <=> O-Phospho-L-serine. O-Phospho-L-serine + 2-Oxoglutarate <=> 3-Phosphonooxypyruvate + L-Glutamate (R04173, EC 2.6.1.52). Catalysed by phosphoserine aminotransferase: 110600099, 110609055.
Step 3: O-Phospho-L-serine => L-Serine. O-Phospho-L-serine + H2O <=> L-Serine + Orthophosphate (R00582, EC 3.1.3.3). Catalysed by phosphoserine phosphatase: 110616955, 110630719.

Proline biosynthesis, glutamate => proline (module M00015, complete in this genome):
Step 1: L-Glutamate => L-Glutamyl 5-phosphate. ATP + L-Glutamate <=> ADP + L-Glutamyl 5-phosphate (R00239, EC 2.7.2.11). Catalysed by delta-1-pyrroline-5-carboxylate synthetase: 110619320, 110625066.
Step 2: L-Glutamyl 5-phosphate => L-Glutamate 5-semialdehyde. L-Glutamate 5-semialdehyde + Orthophosphate + NADP+ <=> L-Glutamyl 5-phosphate + NADPH + H+ (R03313, EC 1.2.1.41). Catalysed by delta-1-pyrroline-5-carboxylate synthetase: 110619320, 110625066.
Step 3: L-Glutamate 5-semialdehyde => (S)-1-Pyrroline-5-carboxylate. L-Glutamate 5-semialdehyde <=> (S)-1-Pyrroline-5-carboxylate + H2O (R03314). Non-enzymatic.
Step 4: (S)-1-Pyrroline-5-carboxylate => L-Proline. L-Proline + NADP+ <=> (S)-1-Pyrroline-5-carboxylate + NADPH + H+ (R01251, EC 1.5.1.2). Catalysed by pyrroline-5-carboxylate reductase: 110622647.

Arginine biosynthesis, ornithine => arginine (module M00844, complete in this genome):
Step 1: Carbamoyl phosphate + L-Ornithine => L-Citrulline. Carbamoyl phosphate + L-Ornithine <=> Orthophosphate + L-Citrulline (R01398, EC 2.1.3.3). Catalysed by ornithine carbamoyltransferase: 110614967.
Step 2: L-Citrulline + L-Aspartate => N-(L-Arginino)succinate. ATP + L-Citrulline + L-Aspartate <=> AMP + Diphosphate + N-(L-Arginino)succinate (R01954, EC 6.3.4.5). Catalysed by argininosuccinate synthase: 110611853.
Step 3: N-(L-Arginino)succinate => L-Arginine + Fumarate. N-(L-Arginino)succinate <=> Fumarate + L-Arginine (R01086, EC 4.3.2.1). Catalysed by argininosuccinate lyase: 110605871.

Cysteine biosynthesis, serine => cysteine (module M00021, complete in this genome):
Step 1: L-Serine => O-Acetyl-L-serine. L-Serine + Acetyl-CoA <=> O-Acetyl-L-serine + CoA (R00586, EC 2.3.1.30). Catalysed by serine O-acetyltransferase: 110600839, 110605233, 110611917, 110612351.
Step 2: O-Acetyl-L-serine + Hydrogen sulfide => L-Cysteine. O-Acetyl-L-serine + Hydrogen sulfide <=> L-Cysteine + Acetate (R00897, EC 2.5.1.47). Catalysed by cysteine synthase: 110601187, 110602566, 110620958, 110620959, 110621309, 110623001, 110623513, 110624564; L-3-cyanoalanine synthase/ cysteine synthase: 110615325, 110615780.

Methionine biosynthesis, aspartate => homoserine => methionine (module M00017, partly present):
Step 1: L-Aspartate => 4-Phospho-L-aspartate. Reaction R00480 (110626838, 110606612, 110606744, 110628249), as in step 1 of module M00527.
Step 2: 4-Phospho-L-aspartate => L-Aspartate 4-semialdehyde. Reaction R02291 (110600765), as in step 2 of module M00527.
Step 3: L-Aspartate 4-semialdehyde => L-Homoserine. Reaction R01773 (110606612, 110606744, 110628249), as in step 3 of module M00018. Alternatively: Reaction R01775 (110606612, 110606744, 110628249), as in step 3 of module M00018.
Step 4: L-Homoserine => O-Succinyl-L-homoserine. Reaction R01777. No gene is listed for this step.
Step 5: O-Succinyl-L-homoserine => L-Cystathionine. O-Succinyl-L-homoserine + L-Cysteine <=> L-Cystathionine + Succinate (R03260, EC 2.5.1.48). Catalysed by cystathionine gamma-synthase: 110609102, 110630068.
Step 6: From the product of step 3: L-Homoserine => O-Phospho-L-homoserine. Reaction R01771 (110621944), as in step 4 of module M00018.
Step 7: O-Phospho-L-homoserine => L-Cystathionine. Reaction R13363. No gene is listed for this step.
Step 8: L-Cystathionine => L-Homocysteine. L-Cystathionine + H2O <=> L-Homocysteine + Ammonia + Pyruvate (R01286, EC 4.4.1.13). Catalysed by cysteine-S-conjugate beta-lyase: 110600032, 110622596.
Step 9: L-Homocysteine => L-Methionine. 5-Methyltetrahydropteroyltri-L-glutamate + L-Homocysteine <=> Tetrahydropteroyltri-L-glutamate + L-Methionine (R04405, EC 2.1.1.14). Catalysed by 5-methyltetrahydropteroyltriglutamate--homocysteine methyltransferase: 110613447, 110620791, 110622578.

Phenylalanine biosynthesis, chorismate => phenylpyruvate => phenylalanine (module M00024, partly present):
Step 1: Chorismate => Prephenate. Reaction R01715 (110602971, 110609576, 110615923, 110630502), as in step 1 of module M00910.
Step 2: Prephenate => Phenylpyruvate. Prephenate <=> Phenylpyruvate + H2O + CO2 (R01373, EC 4.2.1.51, 4.2.1.91). Catalysed by arogenate/prephenate dehydratase: 110603845, 110605078, 110613435, 110613849, 110613990, 110624341, 110625737, 110628622.
Step 3: Phenylpyruvate => L-Phenylalanine. L-Phenylalanine + 2-Oxoglutarate <=> Phenylpyruvate + L-Glutamate (R00694, EC 2.6.1.1, 2.6.1.9). Catalysed by aspartate aminotransferase, chloroplastic: 110604109; histidinol-phosphate aminotransferase: 110608558; aspartate aminotransferase, cytoplasmic: 110611740, 110612244, 110612445; aspartate aminotransferase, mitochondrial: 110600771, 110621625; bifunctional aspartate aminotransferase and glutamate/aspartate-prephenate aminotransferase: 110628459.

Isoleucine biosynthesis, pyruvate => 2-oxobutanoate (module M00535, partly present):
Step 1: Pyruvate => (R)-2-Methylmalate. Reaction R07399. No gene is listed for this step.
Step 2: (R)-2-Methylmalate => 2-Methylmaleate. (R)-2-Methylmalate <=> 2-Methylmaleate + H2O (R03896, EC 4.2.1.35). Catalysed by 3-isopropylmalate/(R)-2-methylmalate dehydratase large subunit: 110602289, 110611159, 110611160; 3-isopropylmalate/(R)-2-methylmalate dehydratase small subunit: 110629216.
Step 3: 2-Methylmaleate => D-erythro-3-Methylmalate. 2-Methylmaleate + H2O <=> D-erythro-3-Methylmalate (R03898, EC 4.2.1.35). Catalysed by 3-isopropylmalate/(R)-2-methylmalate dehydratase large subunit: 110602289, 110611159, 110611160; 3-isopropylmalate/(R)-2-methylmalate dehydratase small subunit: 110629216.
Step 4: D-erythro-3-Methylmalate => 2-Oxobutanoate. 2-Oxobutanoate + CO2 + NADH + H+ <=> D-erythro-3-Methylmalate + NAD+ (R00994, EC 1.1.1.85). Catalysed by 3-isopropylmalate dehydrogenase: 110626790.

Further reactions:
- N-Acetyl-L-citrulline => L-Citrulline. N-Acetyl-L-citrulline + H2O <=> Acetate + L-Citrulline (R09107, EC 3.5.1.16). Catalysed by acetylornithine deacetylase: 110605279.
- L-Threonine => 2-Oxobutanoate. L-Threonine <=> 2-Oxobutanoate + Ammonia (R00996, EC 4.3.1.19). Catalysed by threonine dehydratase: 110621316, 110622516.
- L-Methionine => S-Adenosyl-L-methionine. Orthophosphate + Diphosphate + S-Adenosyl-L-methionine <=> ATP + L-Methionine + H2O (R00177, EC 2.5.1.6). Catalysed by S-adenosylmethionine synthetase: 110613058, 110613582, 110615129, 110621201, 110621264, 110623206.
- L-Arginine => L-Ornithine + Urea. L-Arginine + H2O <=> L-Ornithine + Urea (R00551, EC 3.5.3.1). Catalysed by arginase: 110614593, 122721611.
- D-Fructose 6-phosphate <=> D-Fructose 1,6-bisphosphate. ATP + D-Fructose 6-phosphate <=> ADP + D-Fructose 1,6-bisphosphate (R00756, EC 2.7.1.11). Catalysed by 6-phosphofructokinase 1: 110603179, 110603821, 110610601, 110622561, 110623235, 110626452, 110627731, 110630167, 110631218.
- D-Fructose 1,6-bisphosphate <=> D-Glyceraldehyde 3-phosphate. D-Fructose 1,6-bisphosphate <=> Glycerone phosphate + D-Glyceraldehyde 3-phosphate (R01068, EC 4.1.2.13). Catalysed by fructose-bisphosphate aldolase, class I: 110600040, 110609031, 110612823, 110613616, 110615250, 110617465, 110619424, 110621095, 110625863.
- 3-(4-Hydroxyphenyl)pyruvate => L-Tyrosine. L-Tyrosine + 2-Oxoglutarate <=> 3-(4-Hydroxyphenyl)pyruvate + L-Glutamate (R00734, EC 2.6.1.1, 2.6.1.9). Catalysed by aspartate aminotransferase, chloroplastic: 110604109; histidinol-phosphate aminotransferase: 110608558; aspartate aminotransferase, cytoplasmic: 110611740, 110612244, 110612445; aspartate aminotransferase, mitochondrial: 110600771, 110621625; bifunctional aspartate aminotransferase and glutamate/aspartate-prephenate aminotransferase: 110628459.
- L-Arogenate => L-Tyrosine. L-Arogenate + NADP+ <=> L-Tyrosine + CO2 + NADPH + H+ (R00733, EC 1.3.1.78). Catalysed by arogenate dehydrogenase (NADP+), plant: 110600150, 110613841, 110619090, 110625567.
- D-Ribose 5-phosphate => 5-Phospho-alpha-D-ribose 1-diphosphate. ATP + D-Ribose 5-phosphate <=> AMP + 5-Phospho-alpha-D-ribose 1-diphosphate (R01049, EC 2.7.6.1). Catalysed by ribose-phosphate pyrophosphokinase: 110601365, 110615715.
- 3-Methyl-2-oxobutanoic acid => alpha-Isopropylmalate. alpha-Isopropylmalate + CoA <=> Acetyl-CoA + 3-Methyl-2-oxobutanoic acid + H2O (R01213, EC 2.3.3.13). Catalysed by 2-isopropylmalate synthase: 110612751, 110626508.
- alpha-Isopropylmalate => (2R,3S)-3-Isopropylmalate. (2R,3S)-3-Isopropylmalate <=> alpha-Isopropylmalate (R10170, EC 4.2.1.33). Catalysed by 3-isopropylmalate/(R)-2-methylmalate dehydratase large subunit: 110602289, 110611159, 110611160; 3-isopropylmalate/(R)-2-methylmalate dehydratase small subunit: 110629216.
- (2R,3S)-3-Isopropylmalate => 4-Methyl-2-oxopentanoate. (2R,3S)-3-Isopropylmalate + NAD+ <=> 4-Methyl-2-oxopentanoate + CO2 + NADH + H+ (R10052, EC 1.1.1.85). Catalysed by 3-isopropylmalate dehydrogenase: 110626790.
- L-Aspartate <=> Oxaloacetate. L-Aspartate + 2-Oxoglutarate <=> Oxaloacetate + L-Glutamate (R00355, EC 2.6.1.1). Catalysed by aspartate aminotransferase, chloroplastic: 110604109; aspartate aminotransferase, cytoplasmic: 110611740, 110612244, 110612445; aspartate aminotransferase, mitochondrial: 110600771, 110621625.
- L-Aspartate => L-Asparagine. ATP + L-Aspartate + L-Glutamine + H2O <=> AMP + Diphosphate + L-Asparagine + L-Glutamate (R00578, EC 6.3.5.4). Catalysed by asparagine synthase (glutamine-hydrolysing): 110609894, 110628468.
- L-Glutamate => L-Glutamine. ATP + L-Glutamate + Ammonia <=> ADP + Orthophosphate + L-Glutamine (R00253, EC 6.3.1.2). Catalysed by glutamine synthetase: 110599891, 110602694, 110611845, 110614029.
- L-Threonine <=> Glycine. L-Threonine <=> Glycine + Acetaldehyde (R00751, EC 4.1.2.48). Catalysed by threonine aldolase: 110621097, 110622871.
- Glycine <=> L-Serine. 5,10-Methylenetetrahydrofolate + Glycine + H2O <=> Tetrahydrofolate + L-Serine (R00945, EC 2.1.2.1). Catalysed by glycine hydroxymethyltransferase: 110601861, 110602559, 110604068, 110606415, 110607048, 110610302, 110619493, 110628494, 110630137.
- L-Serine => Pyruvate. L-Serine <=> Pyruvate + Ammonia (R00220, EC 4.3.1.19). Catalysed by threonine dehydratase: 110621316, 110622516.
- 2-Oxoglutarate <=> L-Glutamate. L-Alanine + 2-Oxoglutarate <=> Pyruvate + L-Glutamate (R00258, EC 2.6.1.2). Catalysed by alanine transaminase: 110613506, 110626442; glutamate--glyoxylate aminotransferase: 110627295, 110629550.
- (S)-1-Pyrroline-5-carboxylate => L-Proline. L-Proline + NAD+ <=> (S)-1-Pyrroline-5-carboxylate + NADH + H+ (R01248, EC 1.5.1.2). Catalysed by pyrroline-5-carboxylate reductase: 110622647.
- O-Phospho-L-serine => L-Cysteine. O-Phospho-L-serine + Hydrogen sulfide <=> L-Cysteine + Orthophosphate (R07274, EC 2.5.1.47). Catalysed by cysteine synthase: 110601187, 110602566, 110620958, 110620959, 110621309, 110623001, 110623513, 110624564.
- O-Acetyl-L-serine => S-Sulfo-L-cysteine. O-Acetyl-L-serine + Thiosulfate <=> S-Sulfo-L-cysteine + Acetate (R03132, EC 2.5.1.144). Catalysed by S-sulfo-L-cysteine synthase (O-acetyl-L-serine-dependent): 110620804.
- L-Histidinol => L-Histidine. L-Histidinol + 2 NAD+ + H2O <=> L-Histidine + 2 NADH + 2 H+ (R01158, EC 1.1.1.23). Catalysed by histidinol dehydrogenase: 110617796.
- L-Leucine <=> 4-Methyl-2-oxopentanoate. L-Leucine + 2-Oxoglutarate <=> 4-Methyl-2-oxopentanoate + L-Glutamate (R01090, EC 2.6.1.42). Catalysed by branched-chain amino acid aminotransferase: 110605897, 110606928, 110614661, 110614665, 110628677, 110628991.

Other genes on the map:
- 110617349: glutamate synthase 1 [NADH], chloroplastic isoform X1 [K00264; EC 1.4.1.14]
- 110630652: glutamate synthase 1 [NADH], chloroplastic isoform X1 [K00264; EC 1.4.1.14]

Modules complete in this genome:
- Lysine biosynthesis, DAP aminotransferase pathway, aspartate => lysine (M00527)
- Valine/isoleucine biosynthesis, pyruvate => valine / 2-oxobutanoate => isoleucine (M00019)
- Serine biosynthesis, glycerate-3P => serine (M00020)
- Cysteine biosynthesis, serine => cysteine (M00021)
- Shikimate pathway, phosphoenolpyruvate + erythrose-4P => chorismate (M00022)
- Tryptophan biosynthesis, chorismate => tryptophan (M00023)
- Histidine biosynthesis, PRPP => histidine (M00026)
- Ornithine biosynthesis, glutamate => ornithine (M00028)
- Tyrosine biosynthesis, chorismate => arogenate => tyrosine (M00040)
- Citrate cycle, first carbon oxidation, oxaloacetate => 2-oxoglutarate (M00010)
- Glycolysis, core module involving three-carbon compounds (M00002)
- PRPP biosynthesis, ribose-5P => PRPP (M00005)
- Pentose phosphate pathway, non-oxidative phase, fructose-6P => ribose-5P (M00007)
- Proline biosynthesis, glutamate => proline (M00015)
- Threonine biosynthesis, aspartate => homoserine => threonine (M00018)
- Isoleucine biosynthesis, threonine => 2-oxobutanoate => isoleucine (M00570)
- Leucine biosynthesis, 2-oxoisovalerate => 2-oxoisocaproate (M00432)
- Arginine biosynthesis, ornithine => arginine (M00844)
- Phenylalanine biosynthesis, chorismate => arogenate => phenylalanine (M00910)
